AGORA2 Burkholderia cepacia GG4, a genome-scale metabolic model of Burkholderia cepacia GG4: subsystems with one or two reactions

Phosphonate and phosphinate metabolism
1. 2 aminoethylphosphonate pyruvate transaminase (AEPPT), EC 2.6.1.37
   (2-Aminoethyl)phosphonate + Pyruvate → L-alanine + Phosphonoacetaldehyde  (cytosol)
   Genes: g.23290.CDS.6021 or g.23290.CDS.446 or g.23290.CDS.4134

Transport, extracellular
1. Benzamide diffusion extracellular to periplasm (BZAMtex)
   Benzamide [extracellular space] ⇌ Benzamide [periplasm]
2. Indole-3-pyruvate decarboxylase (INDPYRD), EC 4.1.1.43, 4.1.1.74
   H+ + Indolepyruvate ⇌ CO2 + indol-3-ylacetaldehyde  (cytosol)
   Genes: g.23290.CDS.5507

Nucleotide sugar metabolism
1. Glucose-1-Phosphate Thymidylyltransferase (G1PTT), EC 2.7.7.24
   dTTP + D-Glucose 1-phosphate + H+ → dTDP-glucose(2-) + Diphosphate  (cytosol)
   Genes: g.23290.CDS.2680
2. DTDPglucose 4, 6-Dehydratase (TDPGDH), EC 4.2.1.46
   dTDP-glucose(2-) → dTDP-4-dehydro-6-deoxy-alpha-D-glucose(2-) + H2O  (cytosol)
   Genes: g.23290.CDS.2287

tRNA Charging
1. glutamyl-tRNA reductase (GLUTRR), EC 1.2.1.70
   L-Glutamyl-tRNA(Glu) + H+ + NADPH → L-Glutamate 1-semialdehyde + NADP+ + tRNA (Glu)  (cytosol)
   Genes: g.23290.CDS.3478
2. Glutamyl-tRNA synthetase (GLUTRS), EC 6.1.1.17
   ATP + L-glutamate + tRNA (Glu) → AMP + L-Glutamyl-tRNA(Glu) + Diphosphate  (cytosol)
   Genes: g.23290.CDS.940

Tetrahydrobiopterin metabolism
1. GTP Cyclohydrolase I (GTPCI), EC 3.5.4.16
   GTP + H2O → 7,8-dihydroneopterin 3-triphosphate(4-) + Formate + H+  (cytosol)
   Genes: 1009846.3.5071_2.peg or 1009846.3.5771_1.peg
2. Tetrahydrobiopterin-4A-Carbinolamine Dehydratase (THBPT4ACAMDASE)
   4a-hydroxytetrahydrobiopterin → 6,7-dihydrobiopterin + H2O  (cytosol)
   Genes: g.23290.CDS.533

Miscellaneous
1. Carboxylic Acid Dissociation (H2CO3D), EC 4.2.1.1
   CO2 + H2O ⇌ H+ + Bicarbonate  (cytosol)
   Genes: g.23290.CDS.976 or g.23290.CDS.500 or g.23290.CDS.5335
2. Peroxidase (Multiple Substrates) (PRDX), EC 1.11.1.21, 1.11.1.6, 1.11.1.7
   Hydrogen peroxide + methanol → formaldehyde + 2 H2O  (cytosol)
   Genes: (g.23290.CDS.2741 or g.23290.CDS.4072 or g.23290.CDS.918) or g.23290.CDS.2741

Biosynthesis of siderophore group nonribosomal peptides
1. isochorismatase (ICHORT), EC 3.3.2.1
   H2O + Isochorismate → 2,3-Dihydro-2,3-dihydroxybenzoate + Pyruvate  (cytosol)
   Genes: g.23290.CDS.3406

Taurine and hypotaurine metabolism
1. 3-Sulfoalanine Carboxy-Lyase (LCYSTCBOXL), EC 4.1.1.15, 4.1.1.29
   L-cysteate(1-) + H+ → CO2 + Taurine  (cytosol)
   Genes: g.23290.CDS.2942

Squalene and cholesterol synthesis
1. Mevalonate Kinase (ATP) Cytosol (MEVK1c)
   ATP + (R)-mevalonate → (R)-5-phosphonatomevalonate(3-) + ADP + H+  (cytosol)
   Genes: g.23290.CDS.130 or g.23290.CDS.2586 or g.23290.CDS.382

O-glycan degradation
1. Sialidase, Cytosol (Neu2) (NEU23)
   GT1b + H2O → N-acetylneuraminate + GD1b  (cytosol)
   Genes: g.23290.CDS.4118 or g.23290.CDS.4140

CoA catabolism
1. (R)-Pantetheine Amidohydrolase (PNTEH), EC 3.5.1.92
   H2O + pantetheine → cysteaminium + (R)-Pantothenate  (cytosol)
   Genes: g.23290.CDS.2096

Oxidative phosphorylation
1. Inorganic Diphosphatase (PPA), EC 3.6.1.1
   H2O + Diphosphate → H+ + 2 phosphate  (cytosol)
   Genes: g.23290.CDS.1165

Vitamin A metabolism
1. Retinol Dehydrogenase (All-Trans) (RDH1), EC 1.1.1.1, 1.1.1.105
   NAD+ + All-trans-Retinol ⇌ H+ + NADH + All-trans-Retinal  (cytosol)
   Genes: g.23290.CDS.868 or g.23290.CDS.4297 or g.23290.CDS.5227 or g.23290.CDS.5926 or g.23290.CDS.5939 or g.23290.CDS.4876 or g.23290.CDS.965 or g.23290.CDS.5419
2. Retinal Dehydrogenase (RADH), EC 1.2.1.36
   H2O + NAD+ + All-trans-Retinal → 2 H+ + NADH + all-trans-retinoate  (cytosol)
   Genes: g.23290.CDS.3366

Plant polysaccharide degradation
1. raffinose hydrolyzing enzyme (RAFH), EC 3.2.1.26
   H2O + Raffinose → D-Fructose + Melibiose  (cytosol)
   Genes: g.23290.CDS.4674

Bile acid synthesis
1. Palmitoyl Coenzyme A Hydrolase (RE1834C)
   choloyl-CoA(4-) + H2O → Cholate + CoA + H+  (cytosol)
   Genes: g.23290.CDS.2966
2. Alcohol Dehydrogenase Bile Acid Biosynthesis (r0739)
   NAD+ + 5beta-cholestane-3alpha,7alpha,26-triol ⇌ H+ + NADH + 3alpha,7alpha-dihydroxy-5beta-cholestan-26-al  (cytosol)
   Genes: g.23290.CDS.5227 or g.23290.CDS.5926 or g.23290.CDS.5939 or g.23290.CDS.868 or g.23290.CDS.4297 or g.23290.CDS.5419 or g.23290.CDS.4876 or g.23290.CDS.965

Carbon fixation in photosynthetic organisms
1. Sedoheptulose 1,7-bisphosphate 1-phosphohydrolase (S17BPH)
   H2O + Sedoheptulose 1,7-bisphosphate → phosphate + Sedoheptulose 7-phosphate  (cytosol)
   Genes: g.23290.CDS.69

Selenoamino acid metabolism
1. Se-Adenosylselenohomocysteine Hydrolase (SEAHCYSHYD), EC 3.3.1.1
   H2O + Se-Adenosylselenohomocysteine → Adenosine + Selenohomocysteine  (cytosol)
   Genes: g.23290.CDS.3406
2. Selenophosphate Synthase (SELNPS), EC 2.7.9.3
   ATP + H2O + Selenide → AMP + phosphate + Selenophosphate  (cytosol)
   Genes: g.23290.CDS.5951

Steroid metabolism
1. Steryl-Sulfatase (STS1), EC 3.1.6.2
   3beta-hydroxyandrost-5-en-17-one 3-sulfate(1-) + H2O → 3beta-hydroxyandrost-5-en-17-one + H+ + sulfate  (cytosol)
   Genes: g.23290.CDS.3004